One subsystem of 105219.63 (emmamglass/ProbioticsAndWomensHealth), a genome-scale metabolic model of Ralstonia mannitolilytica: 20 reactions and 41 genes.
The model file names no subsystems; reactions are grouped by the subsystem or pathway that their identifiers have in BiGG, VMH, KEGG or MetaCyc, so a group may be only a fragment of its pathway.
The model names genes by KEGG entries, such as rmn:TK49_19420. These are probably homologs, not this organism's own genes.

- Isovaleryl-CoA + FAD <-> Dimethylacryloyl-CoA + FADH2 in the cytosol. Isovaleryl-Coa Dehydrogenase (EC 1.3.8.4, 1.3.99.10, 1.3.99.3), encoded by rmn:TK49_19420 or cbaa:SRAA_1821 or fre:Franean1_4497 or cai:Caci_6995 or rmn:TK49_10295 or rmn:TK49_04415 or bme:BMEII0495 or rpa:RPA1236 or fil:BN1229_v1_0112 or bcew:DM40_2800.
- ATP + H2CO3 + Dimethylacryloyl-CoA -> 3-Methylglutaconyl-CoA + ADP + Phosphate + H+ in the cytosol. Beta-Methylcrotonyl-Coa Carboxylase (EC 6.4.1.4), encoded by rmn:TK49_04375 or rmn:TK49_04355.
- HMG-CoA <-> H2O + 3-Methylglutaconyl-CoA in the cytosol. Methylglutaconyl-Coa Hydratase (EC 4.2.1.18), encoded by rmn:TK49_04365.
- H2O + Dimethylacryloyl-CoA <-> 3-Hydroxyisovaleryl-CoA in the cytosol. Enoyl-Coa Hydratase, 3-Hydroxyisovaleryl-Coa Forming (EC 4.2.1.17), encoded by rmn:TK49_04565 or rmn:TK49_17295 or rmn:TK49_00005 or hahe:ENC22_22280 or asoc:CB4_02579 or agr:AGROH133_11679 or dex:HWD60_13890.
- L-Valine + 2-Oxoglutarate <-> L-Glutamate + 3-Methyl-2-oxobutanoate in the cytosol. Valine Transaminase (EC 2.6.1.42, 2.6.1.6), encoded by rmn:TK49_20980.
- L-Isoleucine + 2-Oxoglutarate <-> 3MOP + L-Glutamate in the cytosol. Isoleucine Transaminase (EC 2.6.1.42), encoded by rmn:TK49_20980.
- L-Leucine + 2-Oxoglutarate <-> 4MOP + L-Glutamate in the cytosol. BRANCHED-CHAINAMINOTRANSFERLEU-RXN (EC 2.6.1.42, 2.6.1.6, 2.6.1.67), encoded by rmn:TK49_20980.
- TPP + H+ + 4MOP <-> 3-Methyl-1-hydroxybutyl-TPP + CO2 in the cytosol. 3-methyl-2-oxobutanoate dehydrogenase, 4-Methyl-2-oxopentanoate transforming (EC 1.2.4.4), encoded by sfc:Spiaf_2502 or phm:PSMK_10410 or sta:STHERM_c19760 or nmv:NITMOv2_0059.
- TPP + H+ + 3MOP <-> 2-Methyl-1-hydroxybutyl-TPP + CO2 in the cytosol. 3-methyl-2-oxobutanoate dehydrogenase, 3-Methyl-2-oxopentanoate transforming (EC 1.2.4.4), encoded by sfc:Spiaf_2502 or phm:PSMK_10410 or sta:STHERM_c19760 or nmv:NITMOv2_0059.
- TPP + H+ + 3-Methyl-2-oxobutanoate <-> CO2 + 2-Methyl-1-hydroxypropyl-TPP in the cytosol. 3-methyl-2-oxobutanoate dehydrogenase (EC 1.2.4.4), encoded by sfc:Spiaf_2502 or phm:PSMK_10410 or sta:STHERM_c19760 or nmv:NITMOv2_0059.
- 2-Methyl-1-hydroxypropyl-TPP + Lipoamide <-> TPP + S-(2-Methylpropionyl)-dihydrolipoamide in the cytosol. 3-methyl-2-oxobutanoate dehydrogenase, 2-Methyl-1-hydroxypropyl-ThPP transforming (EC 1.2.4.4), encoded by sfc:Spiaf_2502 or phm:PSMK_10410 or sta:STHERM_c19760 or nmv:NITMOv2_0059.
- (2R)-3-hydroxy-2-methylpropanoate + NAD <-> (2S)-2-methyl-3-oxopropanoate + NADH + H+ in the cytosol. 3-Hydroxy-2-methylpropanoate:NAD+ oxidoreductase (EC 1.1.1.31, 1.1.1.35), encoded by rmn:TK49_20315 or rmn:TK49_03800 or mauu:NCTC10437_02754.
- NAD + CoA + (2S)-2-methyl-3-oxopropanoate <-> NADH + CO2 + Propionyl-CoA in the cytosol. Methylmalonate-Semialdehyde Dehydrogenase (Acylating) (EC 1.2.1.27), encoded by rmn:TK49_20310 or rmn:TK49_22025.
- 2-Methylacetoacetyl-CoA + CoA <-> Acetyl-CoA + Propionyl-CoA in the cytosol. Acetyl-Coa C-Acyltransferase (EC 2.3.1.16, 2.3.1.9), encoded by rmn:TK49_05445 or rmn:TK49_14705.
- Methacrylyl-CoA + H2O <-> (S)-3-Hydroxyisobutyryl-CoA in the cytosol. (S)-3-Hydroxyisobutyryl-CoA hydro-lyase (EC 4.2.1.17), encoded by rmn:TK49_04565 or rmn:TK49_17295 or rmn:TK49_00005 or hahe:ENC22_22280 or asoc:CB4_02579 or agr:AGROH133_11679 or dex:HWD60_13890.
- 2-methyl-3-hydroxy-butyryl-CoA <-> Tiglyl-CoA + H2O in the cytosol. Unsaturated Acyl-Coa Hydratase (EC 4.2.1.17), encoded by rmn:TK49_04565 or rmn:TK49_17295 or rmn:TK49_00005 or hahe:ENC22_22280 or asoc:CB4_02579 or agr:AGROH133_11679 or dex:HWD60_13890.
- L-methylmalonyl-CoA <-> Succinyl-CoA in the cytosol. (R)-Methylmalonyl-Coa Coa-Carbonylmutase (EC 5.4.99.2), encoded by lis:LIL_20263 or pfla:Pflav_041560.
- H2O + NAD + 3-Oxo-2-methylpropanoate <-> Methylmalonate + NADH + 2 H+ in the cytosol. (S)-Methylmalonate semialdehyde:NAD+ oxidoreductase (EC 1.2.1.3), encoded by rmn:TK49_03875 or rmn:TK49_11795 or bxe:Bxe_A0172 or rmn:TK49_15035 or rmn:TK49_12880.
- L-methylmalonyl-CoA <-> D-methylmalonyl-CoA in the cytosol. Methylmalonyl-Coa Epimerase (EC 5.1.99.1), encoded by thep:DYI95_008590.
- L-Alanine + 3-Oxo-2-methylpropanoate <-> L-3-Amino-isobutyrate + Pyruvate in the cytosol. L-Alanine:3-oxopropanoate aminotransferase (EC 2.6.1.18), encoded by rmn:TK49_22020.

Subsystem: Valine, leucine and isoleucine degradation